Transport, periplasmatic in Escherichia coli HM27 (part 6 of 6)
Subsystem of AGORA2 Escherichia coli HM27, a genome-scale metabolic model of Escherichia coli HM27, version 2.01. It holds 1124 reactions.

- proton [periplasm] + SCH 57871 Glucuronide [periplasm] -> proton [cytosol] + SCH 57871 Glucuronide [cytosol]. Glucuronate transport in via proton symport SCH 57871 Glucuronide, periplasmatic, no gene assigned.
- SCH 57871 [cytosol] -> SCH 57871 [periplasm]. beta-glucuronidase reaction product export SCH 57871, periplasmatic, no gene assigned.
- SCH 57871 [extracellular space] <-> SCH 57871 [periplasm]. SCH 57871 diffusion extracellular to periplasm, no gene assigned.
- D-serine [extracellular space] <-> D-serine [periplasm]. D-serine diffusion extracellular to periplasm, no gene assigned.
- proton [periplasm] + D-serine [periplasm] <-> proton [cytosol] + D-serine [cytosol]. d_Serine transport via proton symport, periplasmatic, no gene assigned.
- L-serine [extracellular space] <-> L-serine [periplasm]. L-serine diffusion extracellular to periplasm, no gene assigned.
- proton [periplasm] + L-serine [periplasm] <-> proton [cytosol] + L-serine [cytosol]. L-serine reversible transport via proton symport, periplasmatic, no gene assigned.
- Nw 1689 Acyl Glucuronide [extracellular space] <-> Nw 1689 Acyl Glucuronide [periplasm]. Nw 1689 Acyl Glucuronide diffusion extracellular to periplasm, no gene assigned.
- proton [periplasm] + Nw 1689 Acyl Glucuronide [periplasm] -> proton [cytosol] + Nw 1689 Acyl Glucuronide [cytosol]. Glucuronate transport in via proton symport Nw 1689 Acyl Glucuronide, periplasmatic, no gene assigned.
- Nw 1689 (N-Dealkylated Safinamide) [cytosol] -> Nw 1689 (N-Dealkylated Safinamide) [periplasm]. beta-glucuronidase reaction product export Nw 1689 (N-Dealkylated Safinamide), periplasmatic, no gene assigned.
- Nw 1689 (N-Dealkylated Safinamide) [extracellular space] <-> Nw 1689 (N-Dealkylated Safinamide) [periplasm]. Nw 1689 (N-Dealkylated Safinamide) diffusion extracellular to periplasm, no gene assigned.
- Sulfathiazole Glucuronide [extracellular space] <-> Sulfathiazole Glucuronide [periplasm]. Sulfathiazole Glucuronide diffusion extracellular to periplasm, no gene assigned.
- proton [periplasm] + Sulfathiazole Glucuronide [periplasm] -> proton [cytosol] + Sulfathiazole Glucuronide [cytosol]. Glucuronate transport in via proton symport Sulfathiazole Glucuronide, periplasmatic, no gene assigned.
- Sulfathiazole [cytosol] -> Sulfathiazole [periplasm]. beta-glucuronidase reaction product export Sulfathiazole, periplasmatic, no gene assigned.
- Sulfathiazole [extracellular space] <-> Sulfathiazole [periplasm]. Sulfathiazole diffusion extracellular to periplasm, no gene assigned.
- Siroheme [extracellular space] <-> Siroheme [periplasm]. Siroheme diffusion extracellular to periplasm, no gene assigned.
- ATP [cytosol] + Water [cytosol] + Siroheme [periplasm] -> ADP [cytosol] + proton [cytosol] + hydrogenphosphate [cytosol] + Siroheme [cytosol]. Siroheme transport via ABC system, periplasmatic, no gene assigned.
- simvastatin-acyl-glucuronide [extracellular space] <-> simvastatin-acyl-glucuronide [periplasm]. simvastatin-acyl-glucuronide diffusion extracellular to periplasm, no gene assigned.
- proton [periplasm] + simvastatin-acyl-glucuronide [periplasm] -> proton [cytosol] + simvastatin-acyl-glucuronide [cytosol]. Glucuronate transport in via proton symport simvastatin-acyl-glucuronide, periplasmatic, no gene assigned.
- 2-Sulfamoylacetylphenol Glucuronide [extracellular space] <-> 2-Sulfamoylacetylphenol Glucuronide [periplasm]. 2-Sulfamoylacetylphenol Glucuronide diffusion extracellular to periplasm, no gene assigned.
- proton [periplasm] + 2-Sulfamoylacetylphenol Glucuronide [periplasm] -> proton [cytosol] + 2-Sulfamoylacetylphenol Glucuronide [cytosol]. Glucuronate transport in via proton symport 2-Sulfamoylacetylphenol Glucuronide, periplasmatic, no gene assigned.
- 2-Sulfamoylacetylphenol [cytosol] -> 2-Sulfamoylacetylphenol [periplasm]. beta-glucuronidase reaction product export 2-Sulfamoylacetylphenol, periplasmatic, no gene assigned.
- 2-Sulfamoylacetylphenol [extracellular space] <-> 2-Sulfamoylacetylphenol [periplasm]. 2-Sulfamoylacetylphenol diffusion extracellular to periplasm, no gene assigned.
- simvastatin dihydroxy acid form [cytosol] -> simvastatin dihydroxy acid form [periplasm]. beta-glucuronidase reaction product export simvastatin dihydroxy acid form, periplasmatic, no gene assigned.
- simvastatin dihydroxy acid form [extracellular space] <-> simvastatin dihydroxy acid form [periplasm]. simvastatin dihydroxy acid form diffusion extracellular to periplasm, no gene assigned.
- SN38 glucuronide [extracellular space] <-> SN38 glucuronide [periplasm]. SN38 glucuronide diffusion extracellular to periplasm, no gene assigned.
- proton [periplasm] + SN38 glucuronide [periplasm] -> proton [cytosol] + SN38 glucuronide [cytosol]. Glucuronate transport in via proton symport SN38 glucuronide, periplasmatic, no gene assigned.
- SN-38 [cytosol] -> SN-38 [periplasm]. beta-glucuronidase reaction product export SN-38 (active metabolite of irinotecan), periplasmatic, no gene assigned.
- SN-38 [extracellular space] <-> SN-38 [periplasm]. SN-38 diffusion extracellular to periplasm, no gene assigned.
- sulfate [extracellular space] <-> sulfate [periplasm]. sulfate diffusion extracellular to periplasm, no gene assigned.
- proton [periplasm] + sulfate [periplasm] <-> proton [cytosol] + sulfate [cytosol]. sulfate transport in via proton symport, periplasmatic, no gene assigned.
- ATP [cytosol] + Water [cytosol] + sulfate [periplasm] -> ADP [cytosol] + proton [cytosol] + hydrogenphosphate [cytosol] + sulfate [cytosol]. sulfate transport via ABC system, periplasmatic (EC 3.6.3.25), no gene assigned.
- Spermidine [extracellular space] <-> Spermidine [periplasm]. Spermidine diffusion extracellular to periplasm, no gene assigned.
- ATP [cytosol] + Water [cytosol] + Spermidine [periplasm] -> ADP [cytosol] + proton [cytosol] + hydrogenphosphate [cytosol] + Spermidine [cytosol]. spermidine transport via ABC system, periplasmatic (EC 3.6.3.31), no gene assigned.
- Sulfinpyrazone Glucuronide [extracellular space] <-> Sulfinpyrazone Glucuronide [periplasm]. Sulfinpyrazone Glucuronide diffusion extracellular to periplasm, no gene assigned.
- proton [periplasm] + Sulfinpyrazone Glucuronide [periplasm] -> proton [cytosol] + Sulfinpyrazone Glucuronide [cytosol]. Glucuronate transport in via proton symport Sulfinpyrazone Glucuronide, periplasmatic, no gene assigned.
- Sulfinpyrazone Sulfone Glucuronide [extracellular space] <-> Sulfinpyrazone Sulfone Glucuronide [periplasm]. Sulfinpyrazone Sulfone Glucuronide diffusion extracellular to periplasm, no gene assigned.
- proton [periplasm] + Sulfinpyrazone Sulfone Glucuronide [periplasm] -> proton [cytosol] + Sulfinpyrazone Sulfone Glucuronide [cytosol]. Glucuronate transport in via proton symport Sulfinpyrazone Sulfone Glucuronide, periplasmatic, no gene assigned.
- Sulfinpyrazone Sulfone [cytosol] -> Sulfinpyrazone Sulfone [periplasm]. beta-glucuronidase reaction product export Sulfinpyrazone Sulfone, periplasmatic, no gene assigned.
- Sulfinpyrazone Sulfone [extracellular space] <-> Sulfinpyrazone Sulfone [periplasm]. Sulfinpyrazone Sulfone diffusion extracellular to periplasm, no gene assigned.
- Sulfinpyrazone [cytosol] -> Sulfinpyrazone [periplasm]. beta-glucuronidase reaction product export Sulfinpyrazone, periplasmatic, no gene assigned.
- Sulfinpyrazone [extracellular space] <-> Sulfinpyrazone [periplasm]. Sulfinpyrazone diffusion extracellular to periplasm, no gene assigned.
- Sitagliptin M3 (Ether Glucuronide Conjugate Of A Hydroxylated Derivative) [extracellular space] <-> Sitagliptin M3 (Ether Glucuronide Conjugate Of A Hydroxylated Derivative) [periplasm]. Sitagliptin M3 (Ether Glucuronide Conjugate Of A Hydroxylated Derivative) diffusion extracellular to periplasm, no gene assigned.
- proton [periplasm] + Sitagliptin M3 (Ether Glucuronide Conjugate Of A Hydroxylated Derivative) [periplasm] -> proton [cytosol] + Sitagliptin M3 (Ether Glucuronide Conjugate Of A Hydroxylated Derivative) [cytosol]. Glucuronate transport in via proton symport Sitagliptin M3 (Ether Glucuronide Conjugate Of A Hydroxylated Derivative), periplasm... <Preview truncated at 128 characters>, no gene assigned.
- Sitagliptin M4 (N-Carbomyl Glucuronide Conjugate) [extracellular space] <-> Sitagliptin M4 (N-Carbomyl Glucuronide Conjugate) [periplasm]. Sitagliptin M4 (N-Carbomyl Glucuronide Conjugate) diffusion extracellular to periplasm, no gene assigned.
- proton [periplasm] + Sitagliptin M4 (N-Carbomyl Glucuronide Conjugate) [periplasm] -> proton [cytosol] + Sitagliptin M4 (N-Carbomyl Glucuronide Conjugate) [cytosol]. Glucuronate transport in via proton symport Sitagliptin M4 (N-Carbomyl Glucuronide Conjugate), periplasmatic, no gene assigned.
- Sitagliptin [cytosol] -> Sitagliptin [periplasm]. beta-glucuronidase reaction product export Sitagliptin, periplasmatic, no gene assigned.
- Sitagliptin [extracellular space] <-> Sitagliptin [periplasm]. Sitagliptin diffusion extracellular to periplasm, no gene assigned.
- Stachyose [extracellular space] <-> Stachyose [periplasm]. Stachyose diffusion extracellular to periplasm, no gene assigned.
- ATP [cytosol] + Water [cytosol] + Stachyose [periplasm] -> ADP [cytosol] + proton [cytosol] + hydrogenphosphate [cytosol] + Stachyose [cytosol]. stachyose transport via ABC system (import), periplasmatic, no gene assigned.
- Sucrose [extracellular space] <-> Sucrose [periplasm]. Sucrose diffusion extracellular to periplasm, no gene assigned.
- Phosphoenolpyruvate [cytosol] + Sucrose [periplasm] -> Pyruvate [cytosol] + Sucrose 6-phosphate [cytosol]. sucrose transport via PEP:Pyr PTS, periplasmatic, no gene assigned.
- sulfoacetate [extracellular space] <-> sulfoacetate [periplasm]. sulfoacetate diffusion extracellular to periplasm, no gene assigned.
- ATP [cytosol] + Water [cytosol] + sulfoacetate [periplasm] -> ADP [cytosol] + proton [cytosol] + hydrogenphosphate [cytosol] + sulfoacetate [cytosol]. sulfoacetate transport via ABC system, periplasmatic, no gene assigned.
- S-4-Hydroxywarfarin Glucuronate [extracellular space] <-> S-4-Hydroxywarfarin Glucuronate [periplasm]. S-4-Hydroxywarfarin Glucuronate diffusion extracellular to periplasm, no gene assigned.
- S-4-Hydroxywarfarin Glucuronate [periplasm] + proton [periplasm] -> S-4-Hydroxywarfarin Glucuronate [cytosol] + proton [cytosol]. Glucuronate transport in via proton symport S-4-Hydroxywarfarin Glucuronate, periplasmatic, no gene assigned.
- S-4-Hydroxywarfarin [cytosol] -> S-4-Hydroxywarfarin [periplasm]. beta-glucuronidase reaction product export S-4-Hydroxywarfarin, periplasmatic, no gene assigned.
- S-4-Hydroxywarfarin [extracellular space] <-> S-4-Hydroxywarfarin [periplasm]. S-4-Hydroxywarfarin diffusion extracellular to periplasm, no gene assigned.
- S-6-Hydroxywarfarin Glucuronate [extracellular space] <-> S-6-Hydroxywarfarin Glucuronate [periplasm]. S-6-Hydroxywarfarin Glucuronate diffusion extracellular to periplasm, no gene assigned.
- S-6-Hydroxywarfarin Glucuronate [periplasm] + proton [periplasm] -> S-6-Hydroxywarfarin Glucuronate [cytosol] + proton [cytosol]. Glucuronate transport in via proton symport S-6-Hydroxywarfarin Glucuronate, periplasmatic, no gene assigned.
- S-6-Hydroxywarfarin [cytosol] -> S-6-Hydroxywarfarin [periplasm]. beta-glucuronidase reaction product export S-6-Hydroxywarfarin, periplasmatic, no gene assigned.
- S-6-Hydroxywarfarin [extracellular space] <-> S-6-Hydroxywarfarin [periplasm]. S-6-Hydroxywarfarin diffusion extracellular to periplasm, no gene assigned.
- D-Tagaturonate [extracellular space] <-> D-Tagaturonate [periplasm]. D-Tagaturonate diffusion extracellular to periplasm, no gene assigned.
- ATP [cytosol] + Water [cytosol] + D-Tagaturonate [periplasm] -> ADP [cytosol] + proton [cytosol] + hydrogenphosphate [cytosol] + D-Tagaturonate [cytosol]. D-Tagaturonate transport via ABC system, periplasmatic, no gene assigned.
- N-(2-Methyl-3-Chlorophenyl)-Anthranilic Acid [extracellular space] <-> N-(2-Methyl-3-Chlorophenyl)-Anthranilic Acid [periplasm]. N-(2-Methyl-3-Chlorophenyl)-Anthranilic Acid diffusion extracellular to periplasm, no gene assigned.
- proton [periplasm] + N-(2-Methyl-3-Chlorophenyl)-Anthranilic Acid [periplasm] -> proton [cytosol] + N-(2-Methyl-3-Chlorophenyl)-Anthranilic Acid [cytosol]. Glucuronate transport in via proton symport N-(2-Methyl-3-Chlorophenyl)-Anthranilic Acid, periplasmatic, no gene assigned.
- Taurine [extracellular space] <-> Taurine [periplasm]. Taurine diffusion extracellular to periplasm, no gene assigned.
- ATP [cytosol] + Water [cytosol] + Taurine [periplasm] -> ADP [cytosol] + proton [cytosol] + hydrogenphosphate [cytosol] + Taurine [cytosol]. taurine transport via ABC system, periplasmatic (EC 3.6.3.36), no gene assigned.
- taurocholate [extracellular space] <-> taurocholate [periplasm]. Taurocholate diffusion extracellular to periplasm, no gene assigned.
- taurochenodeoxycholate [extracellular space] <-> taurochenodeoxycholate [periplasm]. taurochenodeoxycholate diffusion extracellular to periplasm, no gene assigned.
- Taurodeoxycholic acid [extracellular space] <-> Taurodeoxycholic acid [periplasm]. Taurodeoxycholic acid diffusion extracellular to periplasm, no gene assigned.
- Troglitazone Glucuronide [extracellular space] <-> Troglitazone Glucuronide [periplasm]. Troglitazone Glucuronide diffusion extracellular to periplasm, no gene assigned.
- proton [periplasm] + Troglitazone Glucuronide [periplasm] -> proton [cytosol] + Troglitazone Glucuronide [cytosol]. Glucuronate transport in via proton symport Troglitazone Glucuronide, periplasmatic, no gene assigned.
- Troglitazone [cytosol] -> Troglitazone [periplasm]. beta-glucuronidase reaction product export Troglitazone, periplasmatic, no gene assigned.
- Troglitazone [extracellular space] <-> Troglitazone [periplasm]. Troglitazone diffusion extracellular to periplasm, no gene assigned.
- 5,6,7,8-Tetrahydrofolate [cytosol] -> 5,6,7,8-Tetrahydrofolate [periplasm]. Tetrahydrofolate secretion, periplasmatic, no gene assigned.
- 5,6,7,8-Tetrahydrofolate [extracellular space] <-> 5,6,7,8-Tetrahydrofolate [periplasm]. 5,6,7,8-Tetrahydrofolate diffusion extracellular to periplasm, no gene assigned.
- Thiamin [extracellular space] <-> Thiamin [periplasm]. Thiamin diffusion extracellular to periplasm, no gene assigned.
- ATP [cytosol] + Water [cytosol] + Thiamin [periplasm] -> ADP [cytosol] + proton [cytosol] + hydrogenphosphate [cytosol] + Thiamin [cytosol]. thiamine transport via ABC system, periplasmatic, no gene assigned.
- proton [cytosol] + Thiamin [periplasm] <-> proton [periplasm] + Thiamin [cytosol]. Thiamine Transport in via Proton Antiport, periplasmatic, no gene assigned.
- L-threonine [extracellular space] <-> L-threonine [periplasm]. L-threonine diffusion extracellular to periplasm, no gene assigned.
- proton [periplasm] + L-threonine [periplasm] <-> proton [cytosol] + L-threonine [cytosol]. L-threonine reversible transport via proton symport, periplasmatic, no gene assigned.
- thiomethyl-sulphoxide-conjugate-acetaminophen [cytosol] -> thiomethyl-sulphoxide-conjugate-acetaminophen [periplasm]. beta-glucuronidase reaction product export thiomethyl-sulphoxide-conjugate-acetaminophen, periplasmatic, no gene assigned.
- thiomethyl-sulphoxide-conjugate-acetaminophen [extracellular space] <-> thiomethyl-sulphoxide-conjugate-acetaminophen [periplasm]. thiomethyl-sulphoxide-conjugate-acetaminophen diffusion extracellular to periplasm, no gene assigned.
- Thymidine [extracellular space] <-> Thymidine [periplasm]. Thymidine diffusion extracellular to periplasm, no gene assigned.
- proton [periplasm] + Thymidine [periplasm] <-> proton [cytosol] + Thymidine [cytosol]. Thymidine Transport in via Proton Symport Reversible, periplasmatic, no gene assigned.
- Tolfenamic Acid 1A [cytosol] -> Tolfenamic Acid 1A [periplasm]. beta-glucuronidase reaction product export Tolfenamic Acid 1A, periplasmatic, no gene assigned.
- Tolfenamic Acid 1A [extracellular space] <-> Tolfenamic Acid 1A [periplasm]. Tolfenamic Acid 1A diffusion extracellular to periplasm, no gene assigned.
- Tolfenamic Acid 1B [cytosol] -> Tolfenamic Acid 1B [periplasm]. beta-glucuronidase reaction product export Tolfenamic Acid 1B, periplasmatic, no gene assigned.
- Tolfenamic Acid 1B [extracellular space] <-> Tolfenamic Acid 1B [periplasm]. Tolfenamic Acid 1B diffusion extracellular to periplasm, no gene assigned.
- Tolfenamic Acid 1X [cytosol] -> Tolfenamic Acid 1X [periplasm]. beta-glucuronidase reaction product export Tolfenamic Acid 1X, periplasmatic, no gene assigned.
- Tolfenamic Acid 1X [extracellular space] <-> Tolfenamic Acid 1X [periplasm]. Tolfenamic Acid 1X diffusion extracellular to periplasm, no gene assigned.
- Tolfenamic Acid 2A [cytosol] -> Tolfenamic Acid 2A [periplasm]. beta-glucuronidase reaction product export Tolfenamic Acid 2A, periplasmatic, no gene assigned.
- Tolfenamic Acid 2A [extracellular space] <-> Tolfenamic Acid 2A [periplasm]. Tolfenamic Acid 2A diffusion extracellular to periplasm, no gene assigned.
- Tolfenamic Acid 2 [cytosol] -> Tolfenamic Acid 2 [periplasm]. beta-glucuronidase reaction product export Tolfenamic Acid 2, periplasmatic, no gene assigned.
- Tolfenamic Acid 2 [extracellular space] <-> Tolfenamic Acid 2 [periplasm]. Tolfenamic Acid 2 diffusion extracellular to periplasm, no gene assigned.
- Tolfenamic Acid 3 [cytosol] -> Tolfenamic Acid 3 [periplasm]. beta-glucuronidase reaction product export Tolfenamic Acid 3, periplasmatic, no gene assigned.
- Tolfenamic Acid 3 [extracellular space] <-> Tolfenamic Acid 3 [periplasm]. Tolfenamic Acid 3 diffusion extracellular to periplasm, no gene assigned.
- Tolfenamic Acid 4 [cytosol] -> Tolfenamic Acid 4 [periplasm]. beta-glucuronidase reaction product export Tolfenamic Acid 4, periplasmatic, no gene assigned.
- Tolfenamic Acid 4 [extracellular space] <-> Tolfenamic Acid 4 [periplasm]. Tolfenamic Acid 4 diffusion extracellular to periplasm, no gene assigned.
- N-(2-Hydroxymethyl-3-Chlorophenyl)-Anthranilic Acid [extracellular space] <-> N-(2-Hydroxymethyl-3-Chlorophenyl)-Anthranilic Acid [periplasm]. N-(2-Hydroxymethyl-3-Chlorophenyl)-Anthranilic Acid  diffusion extracellular to periplasm, no gene assigned.
- proton [periplasm] + N-(2-Hydroxymethyl-3-Chlorophenyl)-Anthranilic Acid [periplasm] -> proton [cytosol] + N-(2-Hydroxymethyl-3-Chlorophenyl)-Anthranilic Acid [cytosol]. Glucuronate transport in via proton symport N-(2-Hydroxymethyl-3-Chlorophenyl)-Anthranilic Acid, periplasmatic, no gene assigned.
- N-(2-Hydroxymethyl-3-Chloro-4-Hydroxyphenyl)-Anthranilic Acid [extracellular space] <-> N-(2-Hydroxymethyl-3-Chloro-4-Hydroxyphenyl)-Anthranilic Acid [periplasm]. N-(2-Hydroxymethyl-3-Chloro-4-Hydroxyphenyl)-Anthranilic Acid  diffusion extracellular to periplasm, no gene assigned.
- proton [periplasm] + N-(2-Hydroxymethyl-3-Chloro-4-Hydroxyphenyl)-Anthranilic Acid [periplasm] -> proton [cytosol] + N-(2-Hydroxymethyl-3-Chloro-4-Hydroxyphenyl)-Anthranilic Acid [cytosol]. Glucuronate transport in via proton symport N-(2-Hydroxymethyl-3-Chloro-4-Hydroxyphenyl)-Anthranilic Acid, periplasmatic, no gene assigned.
- N-(2-Formyl-3-Chlorophenyl) Anthranilic Acid [extracellular space] <-> N-(2-Formyl-3-Chlorophenyl) Anthranilic Acid [periplasm]. N-(2-Formyl-3-Chlorophenyl) Anthranilic Acid  diffusion extracellular to periplasm, no gene assigned.
- proton [periplasm] + N-(2-Formyl-3-Chlorophenyl) Anthranilic Acid [periplasm] -> proton [cytosol] + N-(2-Formyl-3-Chlorophenyl) Anthranilic Acid [cytosol]. Glucuronate transport in via proton symport N-(2-Formyl-3-Chlorophenyl) Anthranilic Acid, periplasmatic, no gene assigned.
- Tolfenamic Acid M4A [extracellular space] <-> Tolfenamic Acid M4A [periplasm]. Tolfenamic Acid M4A diffusion extracellular to periplasm, no gene assigned.
- proton [periplasm] + Tolfenamic Acid M4A [periplasm] -> proton [cytosol] + Tolfenamic Acid M4A [cytosol]. Glucuronate transport in via proton symport Tolfenamic Acid M4A, periplasmatic, no gene assigned.
- N-(2-Methyl-3- Chloro-4-Hydroxyphenyl)-Anthranilic Acid [extracellular space] <-> N-(2-Methyl-3- Chloro-4-Hydroxyphenyl)-Anthranilic Acid [periplasm]. N-(2-Methyl-3- Chloro-4-Hydroxyphenyl)-Anthranilic Acid  diffusion extracellular to periplasm, no gene assigned.
- proton [periplasm] + N-(2-Methyl-3- Chloro-4-Hydroxyphenyl)-Anthranilic Acid [periplasm] -> proton [cytosol] + N-(2-Methyl-3- Chloro-4-Hydroxyphenyl)-Anthranilic Acid [cytosol]. Glucuronate transport in via proton symport N-(2-Methyl-3- Chloro-4-Hydroxyphenyl)-Anthranilic Acid, periplasmatic, no gene assigned.
- Tolfenamic Acid M5A [extracellular space] <-> Tolfenamic Acid M5A [periplasm]. Tolfenamic Acid M5A diffusion extracellular to periplasm, no gene assigned.
- proton [periplasm] + Tolfenamic Acid M5A [periplasm] -> proton [cytosol] + Tolfenamic Acid M5A [cytosol]. Glucuronate transport in via proton symport Tolfenamic Acid M5A, periplasmatic, no gene assigned.
- Tolfenamic Acid M5B [extracellular space] <-> Tolfenamic Acid M5B [periplasm]. Tolfenamic Acid M5B diffusion extracellular to periplasm, no gene assigned.
- proton [periplasm] + Tolfenamic Acid M5B [periplasm] -> proton [cytosol] + Tolfenamic Acid M5B [cytosol]. Glucuronate transport in via proton symport Tolfenamic Acid M5B, periplasmatic, no gene assigned.
- N-(2-Methyl-3-Chloro-5-Hydroxyphenyl)-Anthranilic Acid [extracellular space] <-> N-(2-Methyl-3-Chloro-5-Hydroxyphenyl)-Anthranilic Acid [periplasm]. N-(2-Methyl-3-Chloro-5-Hydroxyphenyl)-Anthranilic Acid  diffusion extracellular to periplasm, no gene assigned.
- proton [periplasm] + N-(2-Methyl-3-Chloro-5-Hydroxyphenyl)-Anthranilic Acid [periplasm] -> proton [cytosol] + N-(2-Methyl-3-Chloro-5-Hydroxyphenyl)-Anthranilic Acid [cytosol]. Glucuronate transport in via proton symport N-(2-Methyl-3-Chloro-5-Hydroxyphenyl)-Anthranilic Acid, periplasmatic, no gene assigned.
- N-(2-Methyl-3-Chloro-5-Hydroxyphenyl)-Anthranilic Acid [cytosol] -> N-(2-Methyl-3-Chloro-5-Hydroxyphenyl)-Anthranilic Acid [periplasm]. beta-glucuronidase reaction product export N-(2-Methyl-3-Chloro-5-Hydroxyphenyl)-Anthranilic Acid, periplasmatic, no gene assigned.
- N-(2-Carboxy-3-Chlorophenyl)-Anthranilic Acid [extracellular space] <-> N-(2-Carboxy-3-Chlorophenyl)-Anthranilic Acid [periplasm]. N-(2-Carboxy-3-Chlorophenyl)-Anthranilic Acid  diffusion extracellular to periplasm, no gene assigned.
- proton [periplasm] + N-(2-Carboxy-3-Chlorophenyl)-Anthranilic Acid [periplasm] -> proton [cytosol] + N-(2-Carboxy-3-Chlorophenyl)-Anthranilic Acid [cytosol]. Glucuronate transport in via proton symport N-(2-Carboxy-3-Chlorophenyl)-Anthranilic Acid, periplasmatic, no gene assigned.
- N-(2-Methyl-3-Chloro-4-Metoxyphenyl)-Anthranilic Acid [extracellular space] <-> N-(2-Methyl-3-Chloro-4-Metoxyphenyl)-Anthranilic Acid [periplasm]. N-(2-Methyl-3-Chloro-4-Metoxyphenyl)-Anthranilic Acid  diffusion extracellular to periplasm, no gene assigned.
- proton [periplasm] + N-(2-Methyl-3-Chloro-4-Metoxyphenyl)-Anthranilic Acid [periplasm] -> proton [cytosol] + N-(2-Methyl-3-Chloro-4-Metoxyphenyl)-Anthranilic Acid [cytosol]. Glucuronate transport in via proton symport N-(2-Methyl-3-Chloro-4-Metoxyphenyl)-Anthranilic Acid, periplasmatic, no gene assigned.
- Tolfenamic Acid [cytosol] -> Tolfenamic Acid [periplasm]. beta-glucuronidase reaction product export Tolfenamic Acid, periplasmatic, no gene assigned.
- Tolfenamic Acid [extracellular space] <-> Tolfenamic Acid [periplasm]. Tolfenamic Acid diffusion extracellular to periplasm, no gene assigned.
- Telmisartan Glucuronide [extracellular space] <-> Telmisartan Glucuronide [periplasm]. Telmisartan Glucuronide diffusion extracellular to periplasm, no gene assigned.
- proton [periplasm] + Telmisartan Glucuronide [periplasm] -> proton [cytosol] + Telmisartan Glucuronide [cytosol]. Glucuronate transport in via proton symport Telmisartan Glucuronide, periplasmatic, no gene assigned.
- Telmisartan [cytosol] -> Telmisartan [periplasm]. beta-glucuronidase reaction product export Telmisartan, periplasmatic, no gene assigned.
- Telmisartan [extracellular space] <-> Telmisartan [periplasm]. Telmisartan diffusion extracellular to periplasm, no gene assigned.
- thiomethyl-conjugate-acetaminophen [cytosol] -> thiomethyl-conjugate-acetaminophen [periplasm]. beta-glucuronidase reaction product export thiomethyl-conjugate-acetaminophen, periplasmatic, no gene assigned.
- thiomethyl-conjugate-acetaminophen [extracellular space] <-> thiomethyl-conjugate-acetaminophen [periplasm]. thiomethyl-conjugate-acetaminophen diffusion extracellular to periplasm, no gene assigned.
- Trimethylamine N-oxide [extracellular space] <-> Trimethylamine N-oxide [periplasm]. Trimethylamine N-oxide diffusion extracellular to periplasm, no gene assigned.
- trimethylamine [extracellular space] <-> trimethylamine [periplasm]. trimethylamine diffusion extracellular to periplasm, no gene assigned.
- Tolcapone N-Acetyl Amino Glucuronide [extracellular space] <-> Tolcapone N-Acetyl Amino Glucuronide [periplasm]. Tolcapone N-Acetyl Amino Glucuronide diffusion extracellular to periplasm, no gene assigned.
- proton [periplasm] + Tolcapone N-Acetyl Amino Glucuronide [periplasm] -> proton [cytosol] + Tolcapone N-Acetyl Amino Glucuronide [cytosol]. Glucuronate transport in via proton symport Tolcapone N-Acetyl Amino Glucuronide, periplasmatic, no gene assigned.
- Tolcapone N-Acetyl Amino Metabolite [cytosol] -> Tolcapone N-Acetyl Amino Metabolite [periplasm]. beta-glucuronidase reaction product export Tolcapone N-Acetyl Amino Metabolite, periplasmatic, no gene assigned.
- Tolcapone N-Acetyl Amino Metabolite [extracellular space] <-> Tolcapone N-Acetyl Amino Metabolite [periplasm]. Tolcapone N-Acetyl Amino Metabolite diffusion extracellular to periplasm, no gene assigned.
- Tolcapone Amine Glucuronide [extracellular space] <-> Tolcapone Amine Glucuronide [periplasm]. Tolcapone Amine Glucuronide diffusion extracellular to periplasm, no gene assigned.
- proton [periplasm] + Tolcapone Amine Glucuronide [periplasm] -> proton [cytosol] + Tolcapone Amine Glucuronide [cytosol]. Glucuronate transport in via proton symport Tolcapone Amine Glucuronide, periplasmatic, no gene assigned.
- Tolcapone Amine Derivative [cytosol] -> Tolcapone Amine Derivative [periplasm]. beta-glucuronidase reaction product export Tolcapone Amine Derivative, periplasmatic, no gene assigned.
- Tolcapone Amine Derivative [extracellular space] <-> Tolcapone Amine Derivative [periplasm]. Tolcapone Amine Derivative diffusion extracellular to periplasm, no gene assigned.
- Tolcapone 3-Beta-D-Glucuronide [extracellular space] <-> Tolcapone 3-Beta-D-Glucuronide [periplasm]. Tolcapone 3-Beta-D-Glucuronide diffusion extracellular to periplasm, no gene assigned.
- proton [periplasm] + Tolcapone 3-Beta-D-Glucuronide [periplasm] -> proton [cytosol] + Tolcapone 3-Beta-D-Glucuronide [cytosol]. Glucuronate transport in via proton symport Tolcapone 3-Beta-D-Glucuronide, periplasmatic, no gene assigned.
- Tolcapone [cytosol] -> Tolcapone [periplasm]. beta-glucuronidase reaction product export Tolcapone?Ñ?è, periplasmatic, no gene assigned.
- Tolcapone [extracellular space] <-> Tolcapone [periplasm]. Tolcapone?Ñ?è diffusion extracellular to periplasm, no gene assigned.
- Tempol Hydroxylamine [cytosol] -> Tempol Hydroxylamine [periplasm]. beta-glucuronidase reaction product export Tempol Hydroxylamine, periplasmatic, no gene assigned.
- Tempol Hydroxylamine [extracellular space] <-> Tempol Hydroxylamine [periplasm]. Tempol Hydroxylamine diffusion extracellular to periplasm, no gene assigned.
- Tempol 1-O-Glucuronide And 4-O-Glucoside [extracellular space] <-> Tempol 1-O-Glucuronide And 4-O-Glucoside [periplasm]. Tempol 1-O-Glucuronide And 4-O-Glucoside diffusion extracellular to periplasm, no gene assigned.
- proton [periplasm] + Tempol 1-O-Glucuronide And 4-O-Glucoside [periplasm] -> proton [cytosol] + Tempol 1-O-Glucuronide And 4-O-Glucoside [cytosol]. Glucuronate transport in via proton symport Tempol 1-O-Glucuronide And 4-O-Glucoside, periplasmatic, no gene assigned.
- Tempol 4-O-Glucuronide [extracellular space] <-> Tempol 4-O-Glucuronide [periplasm]. Tempol 4-O-Glucuronide diffusion extracellular to periplasm, no gene assigned.
- proton [periplasm] + Tempol 4-O-Glucuronide [periplasm] -> proton [cytosol] + Tempol 4-O-Glucuronide [cytosol]. Glucuronate transport in via proton symport Tempol 4-O-Glucuronide, periplasmatic, no gene assigned.
- Tempol 4-O-Glucoside [cytosol] -> Tempol 4-O-Glucoside [periplasm]. beta-glucuronidase reaction product export Tempol 4-O-Glucoside, periplasmatic, no gene assigned.
- Tempol 4-O-Glucoside [extracellular space] <-> Tempol 4-O-Glucoside [periplasm]. Tempol 4-O-Glucoside diffusion extracellular to periplasm, no gene assigned.
- Trehalose [extracellular space] <-> Trehalose [periplasm]. Trehalose diffusion extracellular to periplasm, no gene assigned.
- Phosphoenolpyruvate [cytosol] + Trehalose [periplasm] -> Pyruvate [cytosol] + alpha,alpha-Trehalose 6-phosphate [cytosol]. trehalose transport via PEP:Pyr PTS, periplasmatic (EC 2.7.1.69), no gene assigned.
- L-tryptophan [extracellular space] <-> L-tryptophan [periplasm]. L-tryptophan diffusion extracellular to periplasm, no gene assigned.
- proton [periplasm] + L-tryptophan [periplasm] <-> proton [cytosol] + L-tryptophan [cytosol]. L-tryptophan reversible transport via proton symport, periplasmatic, no gene assigned.
- thiomethyl-sulphoxide-acetaminophen-glucuronide [extracellular space] <-> thiomethyl-sulphoxide-acetaminophen-glucuronide [periplasm]. thiomethyl-sulphoxide-acetaminophen-glucuronide diffusion extracellular to periplasm, no gene assigned.
- proton [periplasm] + thiomethyl-sulphoxide-acetaminophen-glucuronide [periplasm] -> proton [cytosol] + thiomethyl-sulphoxide-acetaminophen-glucuronide [cytosol]. Glucuronate transport in via proton symport thiomethyl-sulphoxide-acetaminophen-glucuronide, periplasmatic, no gene assigned.
- thiosulfate(2-) [extracellular space] <-> thiosulfate(2-) [periplasm]. thiosulfate(2-) diffusion extracellular to periplasm, no gene assigned.
- ATP [cytosol] + Water [cytosol] + thiosulfate(2-) [periplasm] -> ADP [cytosol] + proton [cytosol] + hydrogenphosphate [cytosol] + thiosulfate(2-) [cytosol]. thiosulfate transport via ABC system, periplasmatic (EC 3.6.3.25), no gene assigned.
- tetradecanoate (n-C14:0) [extracellular space] <-> tetradecanoate (n-C14:0) [periplasm]. tetradecanoate (n-C14:0) diffusion extracellular to periplasm, no gene assigned.
- proton [periplasm] + tetradecanoate (n-C14:0) [periplasm] -> proton [cytosol] + tetradecanoate (n-C14:0) [cytosol]. Tetradecanoate transport via proton symport, periplasmatic, no gene assigned.
- L-tyrosine [extracellular space] <-> L-tyrosine [periplasm]. L-tyrosine diffusion extracellular to periplasm, no gene assigned.
- uracil [extracellular space] <-> uracil [periplasm]. uracil diffusion extracellular to periplasm, no gene assigned.
- proton [periplasm] + uracil [periplasm] -> proton [cytosol] + uracil [cytosol]. uracil transport in via proton symport, periplasmatic, no gene assigned.
- Uridine [extracellular space] <-> Uridine [periplasm]. Uridine diffusion extracellular to periplasm, no gene assigned.
- proton [periplasm] + Uridine [periplasm] <-> proton [cytosol] + Uridine [cytosol]. Uridine Transport in via Proton Symport Reversible, periplasmatic, no gene assigned.
- L-valine [extracellular space] <-> L-valine [periplasm]. L-valine diffusion extracellular to periplasm, no gene assigned.
- ATP [cytosol] + Water [cytosol] + L-valine [periplasm] -> ADP [cytosol] + proton [cytosol] + hydrogenphosphate [cytosol] + L-valine [cytosol]. L-valine transport via ABC system, periplasmatic, no gene assigned.
- proton [periplasm] + L-valine [periplasm] <-> proton [cytosol] + L-valine [cytosol]. L-valine reversible transport via proton symport, periplasmatic, no gene assigned.
- Xanthine [extracellular space] <-> Xanthine [periplasm]. Xanthine diffusion extracellular to periplasm, no gene assigned.
- proton [periplasm] + Xanthine [periplasm] -> proton [cytosol] + Xanthine [cytosol]. xanthine transport in via proton symport, periplasmatic, no gene assigned.
- xanthosine [extracellular space] <-> xanthosine [periplasm]. xanthosine diffusion extracellular to periplasm, no gene assigned.
- proton [periplasm] + xanthosine [periplasm] <-> proton [cytosol] + xanthosine [cytosol]. Xanthosine transport via proton symport (periplasm), periplasmatic, no gene assigned.
- aldehydo-D-xylose [extracellular space] <-> aldehydo-D-xylose [periplasm]. aldehydo-D-xylose diffusion extracellular to periplasm, no gene assigned.
- ATP [cytosol] + Water [cytosol] + aldehydo-D-xylose [periplasm] -> ADP [cytosol] + proton [cytosol] + hydrogenphosphate [cytosol] + aldehydo-D-xylose [cytosol]. D-xylose transport via ABC system, periplasmatic, no gene assigned.
- aldehydo-D-xylose [periplasm] <-> aldehydo-D-xylose [cytosol]. D-Xylose Reversible Transport, periplasmatic, no gene assigned.
- Zinc [extracellular space] <-> Zinc [periplasm]. Zinc diffusion extracellular to periplasm, no gene assigned.
- ATP [cytosol] + Water [cytosol] + Zinc [periplasm] -> ADP [cytosol] + proton [cytosol] + hydrogenphosphate [cytosol] + Zinc [cytosol]. zinc transport via ABC system, periplasmatic (EC 3.6.3.5), no gene assigned.